One subsystem of Mada85 (Talon-Jost/SynCom), a genome-scale metabolic model of an organism or community that the file does not name: 4 reactions and 2 genes.

- Isopentenyldiphosphate ⇌ DMAPP in the cytosol. Isopentenyl-diphosphate delta3-delta2-isomerase (EC 5.3.3.2), no gene assigned.
- Isopentenyl phosphate ⇌ DMAP in the cytosol. Isopentenyl phosphate isomerase (EC 5.3.3.2), no gene assigned.
- H+ + Isopentenyldiphosphate + Geranyldiphosphate → PPi + (2Z,6E)-Farnesyl diphosphate in the cytosol. Z-farnesyl diphosphate synthase (EC 2.5.1.68), encoded by gnl_DSMZ_unitig_0_quiver_consensus_2561451_2560699.
- 7 Isopentenyldiphosphate + (2Z,6E)-Farnesyl diphosphate → 7 PPi + 9 H+ + (2Z,6Z,10Z,14Z,18Z,22Z,26Z,30Z,34E)-Decaprenyl diphosphate in the cytosol. (2Z,6E)-farnesyl-diphosphate:isopentenyl-diphosphate farnesylcistransferase (adding 7 isopentenyl units) (EC 2.5.1.86), encoded by gnl_DSMZ_unitig_0_quiver_consensus_1985819_1985022.

Subsystem: mono-trans, poly-cis decaprenyl phosphate biosynthesis